One subsystem of Latilactobacillus_sakei_ELA214065_testmultiplegenomes (TheMEMOLab/SalmonMicrobialGenomeAtlas_SMGA), a genome-scale metabolic model of Latilactobacillus sakei: 6 reactions and 6 genes.
The model file names no subsystems; reactions are grouped by the subsystem or pathway that their identifiers have in BiGG, VMH, KEGG or MetaCyc, so a group may be only a fragment of its pathway.

- H2O + Sn-Glycero-3-phosphocholine -> H+ + Glycerol 3-phosphate + Choline in the cytosol. sn Glycero 3 phosphocholine glycerophosphohydrolase (EC 3.1.4.2, 3.1.4.46), encoded by Latilactobacillus_sakei_ELA214065__testmultiplegenomes.RAST.CDS.1876 or Latilactobacillus_sakei_ELA214065__testmultiplegenomes.RAST.CDS.576 or Latilactobacillus_sakei_ELA214065__testmultiplegenomes.RAST.CDS.26.
- NAD+ + Glycerol 3-phosphate <-> H+ + NADH + Dihydroxyacetone phosphate in the cytosol. sn Glycerol 3 phosphate NAD plus 2 oxidoreductase (EC 1.1.1.8, 1.1.1.94), encoded by Latilactobacillus_sakei_ELA214065__testmultiplegenomes.RAST.CDS.645.
- NADP+ + Glycerol 3-phosphate <-> H+ + NADPH + Dihydroxyacetone phosphate in the cytosol. sn Glycerol 3 phosphate NADP plus 2 oxidoreductase (EC 1.1.1.94), encoded by Latilactobacillus_sakei_ELA214065__testmultiplegenomes.RAST.CDS.645.
- H+ + FAD + Glycerol 3-phosphate <-> Dihydroxyacetone phosphate + FADH2 in the cytosol. sn Glycerol 3 phosphate acceptor 2 oxidoreductase (EC 1.1.5.3, 1.1.99.5), encoded by Latilactobacillus_sakei_ELA214065__testmultiplegenomes.RAST.CDS.795.
- CTP + Glycerol 3-phosphate -> Diphosphate + CDPglycerol in the cytosol. CTP sn glycerol 3 phosphate cytidylyltransferase (EC 2.7.7.39), encoded by Latilactobacillus_sakei_ELA214065__testmultiplegenomes.RAST.CDS.1587.
- H2O + Sn-Glycero-3-phosphoethanolamine -> H+ + Glycerol 3-phosphate + Ethanolamine in the cytosol. sn Glycero 3 phosphoethanolamine glycerophosphohydrolase (EC 3.1.4.2, 3.1.4.46), encoded by Latilactobacillus_sakei_ELA214065__testmultiplegenomes.RAST.CDS.576 or Latilactobacillus_sakei_ELA214065__testmultiplegenomes.RAST.CDS.26 or Latilactobacillus_sakei_ELA214065__testmultiplegenomes.RAST.CDS.1876.

Subsystem: Glycerophospholipid metabolism